Cardiolipin Biosynthesis CL(i-12:0/i-24:0/i-22:0/i-19:0) (SMP0054915, PW055823)

Organism: Homo sapiens
Category: Disease

Description:
Cardiolipin (CL) is an important component of the inner mitochondrial membrane where it constitutes about 20% of the total lipid composition. It is essential for the optimal function of numerous enzymes that are involved in mitochondrial energy metabolism. (Wikipedia) Cardiolipin biosynthesis occurs mainly in the mitochondria, but there also exists an alternative synthesis route for CDP-diacylglycerol that takes place in the endoplasmic reticulum. This second route may supplement this pathway. All membrane-localized enzymes are coloured dark green in the image. First, dihydroxyacetone phosphate (or glycerone phosphate) from glycolysis is used by the cytosolic enzyme glycerol-3-phosphate dehydrogenase [NAD(+)] to synthesize sn-glycerol 3-phosphate. Second, the mitochondrial outer membrane enzyme glycerol-3-phosphate acyltransferase esterifies an acyl-group to the sn-1 position of sn-glycerol 3-phosphate to form 1-acyl-sn-glycerol 3-phosphate (lysophosphatidic acid or LPA). Third, the enzyme 1-acyl-sn-glycerol-3-phosphate acyltransferase converts LPA into phosphatidic acid (PA or 1,2-diacyl-sn-glycerol 3-phosphate) by esterifying an acyl-group to the sn-2 position of the glycerol backbone. PA is then transferred to the inner mitochondrial membrane to continue cardiolipin synthesis. Fourth, magnesium-dependent phosphatidate cytidylyltransferase catalyzes the conversion of PA into CDP-diacylglycerol. Fifth, CDP-diacylglycerol--glycerol-3-phosphate 3-phosphatidyltransferase synthesizes phosphatidylglycerophosphate (PGP). Sixth, phosphatidylglycerophosphatase and protein-tyrosine phosphatase dephosphorylates PGP to form phosphatidylglycerol (PG). Last, cardiolipin synthase catalyzes the synthesis of cardiolipin by transferring a phosphatidyl group from a second CDP-diacylglycerol to PG. It requires a divalent metal cation cofactor. Newly synthesized cardiolipins undergo remodeling, a process carried out by the enzyme tafazzin. A mutated tafazzin gene disrupts this post-synthetic remodeling and causes Barth syndrome (BTHS), an X-linked human disease (PMID: 16973164). BTHS patients seem to lack acyl specificity and consequently, many potential cardiolipin species can exist (PMID: 16226238).

Reactions:
1. NADH + Dihydroxyacetone phosphate + Hydrogen Ion => NAD + Glycerol 3-phosphate; catalysed by Glycerol-3-phosphate dehydrogenase [NAD(+)], cytoplasmic (GPD1)
2. Isododecanoyl-CoA + Glycerol 3-phosphate => Coenzyme A + LPA(i-12:0/0:0); catalysed by Glycerol-3-phosphate acyltransferase 1, mitochondrial (GPAM)
3. LPA(i-12:0/0:0) + Isotetracosanoyl-CoA => Coenzyme A + PA(i-12:0/i-24:0); catalysed by 1-acyl-sn-glycerol-3-phosphate acyltransferase epsilon (AGPAT5)
4. PA(i-12:0/i-24:0) + Cytidine triphosphate => CDP-DG(i-12:0/i-24:0) + Pyrophosphate; catalysed by Phosphatidate cytidylyltransferase 2 (CDS2); EC 2.7.7.41
5. CDP-DG(i-12:0/i-24:0) + Glycerol 3-phosphate => Cytidine monophosphate + PGP(i-12:0/i-24:0); catalysed by CDP-diacylglycerol--glycerol-3-phosphate 3-phosphatidyltransferase, mitochondrial (PGS1); EC 2.7.8.5
6. Water + PGP(i-12:0/i-24:0) => PG(i-12:0/i-24:0) + Phosphate; catalysed by Phosphatidylglycerophosphatase and protein-tyrosine phosphatase 1 (PTPMT1)
7. PG(i-12:0/i-24:0) + CDP-DG(i-22:0/i-19:0) => Cytidine monophosphate + CL(i-12:0/i-24:0/i-22:0/i-19:0); catalysed by Cardiolipin synthase (CRLS1)

Linked pathways:
Glycolysis via Dihydroxyacetone phosphate

Proteins:
Phosphatidate cytidylyltransferase 2 (CDS2, O95674); Cardiolipin synthase (CRLS1, Q9UJA2); CDP-diacylglycerol--glycerol-3-phosphate 3-phosphatidyltransferase, mitochondrial (PGS1, Q32NB8); Glycerol-3-phosphate acyltransferase 1, mitochondrial (GPAM, Q9HCL2); Glycerol-3-phosphate dehydrogenase [NAD(+)], cytoplasmic (GPD1, P21695); Phosphatidylglycerophosphatase and protein-tyrosine phosphatase 1 (PTPMT1, Q8WUK0); 1-acyl-sn-glycerol-3-phosphate acyltransferase epsilon (AGPAT5, Q9NUQ2)

Metabolites:
CDP-DG(i-12:0/i-24:0); CDP-DG(i-22:0/i-19:0); CL(i-12:0/i-24:0/i-22:0/i-19:0); Coenzyme A; Cytidine monophosphate; Cytidine triphosphate; Dihydroxyacetone phosphate; Glycerol 3-phosphate; Hydrogen Ion; Isododecanoyl-CoA; Isotetracosanoyl-CoA; LPA(i-12:0/0:0); NAD; NADH; PA(i-12:0/i-24:0); PG(i-12:0/i-24:0); PGP(i-12:0/i-24:0); Phosphate; Pyrophosphate; Water

References:
PMID 16678169, PMID 21173190, PMID 22409430, PMID 18238778, PMID 16460752, PMID 24549054, PMID 7772607, PMID 14702039, PMID 17974005